One subsystem of Model Exported from COBRA Toolbox (Ampholyt/ppa-yli-comparison), a genome-scale metabolic model of Yarrowia lipolytica CLIB122: 31 reactions and 13 genes.

1. carnitine O-acetyltransferase
   acetyl-CoA + (R)-carnitine <-> CoA + O-acetylcarnitine  (cytoplasm)
   Genes: YALI0F21197g

2. carnitine O-acetyltransferase
   CoA + O-acetylcarnitine <-> acetyl-CoA + (R)-carnitine  (cytoplasm)
   Genes: YALI0B10340g

3. fatty acid oxidation (C18:2)
   8 NAD + 8 CoA + 6 oxygen + 8 H2O + octadec-9-ynoyl-CoA -> 8 H+_p+1 + 8 NADH + 9 acetyl-CoA + 6 hydrogen peroxide  (cytoplasm)
   Genes: YALI0C23859g or YALI0D24750g or YALI0E06567g or YALI0E27654g or YALI0E32835g or (YALI0F10857g and YALI0E18568g and YALI0E15378g and YALI0F22121g)

4. 3-hydroxyacyl-CoA dehydrogenase (3-oxotetradecanoyl-CoA)
   (R)-3-hydroxytetradecanoyl-CoA + NAD <-> 3-oxotetradecanoyl-CoA + H+_p+1 + NADH  (cytoplasm)
   Genes: YALI0E15378g

5. acetyl-CoA C-acyltransferase (lauroyl-CoA)
   3-oxotetradecanoyl-CoA + CoA -> acetyl-CoA + lauroyl-CoA  (cytoplasm)
   Genes: YALI0E18568g

6. carnitine O-acetyltransferase
   acetyl-CoA + (R)-carnitine <-> CoA + O-acetylcarnitine  (cytoplasm)
   Genes: YALI0B10340g

7. peroxisomal acyl-CoA thioesterase
   lauroyl-CoA + H2O -> H+_p+1 + CoA + laurate  (cytoplasm)
   Genes: YALI0F14729g

8. 3-hydroxyacyl-CoA dehydrogenase (3-oxodecanoyl-CoA)
   NAD + (R)-3-hydroxydecanoyl-CoA <-> H+_p+1 + NADH + 3-oxodecanoyl-CoA  (cytoplasm)
   Genes: YALI0E15378g

9. 3-hydroxyacyl-CoA dehydrogenase (3-oxododecanoyl-CoA)
   NAD + (R)-3-hydroxylauroyl-CoA <-> H+_p+1 + NADH + 3-oxolauroyl-CoA  (cytoplasm)
   Genes: YALI0E15378g

10. 3-hydroxyacyl-CoA dehydrogenase (3-oxohexadecanoyl-CoA)
   NAD + (R)-3-hydroxypalmitoyl-CoA <-> H+_p+1 + NADH + 3-oxopalmitoyl-CoA  (cytoplasm)
   Genes: YALI0E15378g

11. 3-hydroxyacyl-CoA dehydrogenase (3-oxooctadecanoyl-CoA)
   NAD + (R)-3-hydroxyoctadecanoyl-CoA <-> H+_p+1 + NADH + 3-oxooctadecanoyl-CoA  (cytoplasm)
   Genes: YALI0E15378g

12. acetyl-CoA C-acyltransferase (myristoyl-CoA)
   CoA + 3-oxopalmitoyl-CoA -> acetyl-CoA + myristoyl-CoA  (cytoplasm)
   Genes: YALI0E18568g

13. peroxisomal acyl-CoA thioesterase
   myristoyl-CoA + H2O -> H+_p+1 + CoA + myristate  (cytoplasm)
   Genes: YALI0F14729g

14. acetyl-CoA C-acyltransferase (decanoyl-CoA)
   CoA + 3-oxolauroyl-CoA -> acetyl-CoA + decanoyl-CoA  (cytoplasm)
   Genes: YALI0E18568g

15. peroxisomal acyl-CoA thioesterase
   decanoyl-CoA + H2O -> H+_p+1 + CoA + decanoate  (cytoplasm)
   Genes: YALI0F14729g

16. acetyl-CoA C-acyltransferase (octanoyl-CoA)
   CoA + 3-oxodecanoyl-CoA -> acetyl-CoA + octanoyl-CoA  (cytoplasm)
   Genes: YALI0E18568g

17. peroxisomal acyl-CoA thioesterase
   octanoyl-CoA + H2O -> H+_p+1 + CoA + octanoate  (cytoplasm)
   Genes: YALI0F14729g

18. peroxisomal acyl-CoA thioesterase
   palmitoyl-CoA + H2O -> H+_p+1 + CoA + palmitate  (cytoplasm)
   Genes: YALI0F14729g

19. peroxisomal acyl-CoA thioesterase
   stearoyl-CoA + H2O -> H+_p+1 + CoA + stearate  (cytoplasm)
   Genes: YALI0F14729g

20. peroxisomal acyl-CoA thioesterase (6:0)
   H2O + hexanoyl-CoA -> H+_p+1 + CoA + hexanoate  (cytoplasm)
   Genes: YALI0F14729g

21. peroxisomal acyl-CoA thioesterase (16:1)
   H2O + palmitoleoyl-CoA -> H+_p+1 + CoA + palmitoleate  (cytoplasm)
   Genes: YALI0F14729g

22. peroxisomal acyl-CoA thioesterase (18:1)
   H2O + oleoyl-CoA -> H+_p+1 + CoA + oleate  (cytoplasm)
   Genes: YALI0F14729g

23. 2-enoyl-CoA hydratase (3-hydroxydecanoyl-CoA)
   trans-dec-2-enoyl-CoA + H2O -> (R)-3-hydroxydecanoyl-CoA  (cytoplasm)
   Genes: YALI0E15378g

24. 2-enoyl-CoA hydratase (3-hydroxydodecanoyl-CoA)
   trans-dodec-2-enoyl-CoA + H2O -> (R)-3-hydroxylauroyl-CoA  (cytoplasm)
   Genes: YALI0E15378g

25. 2-enoyl-CoA hydratase (3-hydroxytetradecanoyl-CoA)
   trans-tetradec-2-enoyl-CoA + H2O -> (R)-3-hydroxytetradecanoyl-CoA  (cytoplasm)
   Genes: YALI0E15378g

26. 2-enoyl-CoA hydratase (3-hydroxyhexadecanoyl-CoA)
   hexadec-2-enoyl-CoA + H2O -> (R)-3-hydroxypalmitoyl-CoA  (cytoplasm)
   Genes: YALI0E15378g

27. 2-enoyl-CoA hydratase (3-hydroxyoctadecanoyl-CoA)
   trans-octadec-2-enoyl-CoA + H2O -> (R)-3-hydroxyoctadecanoyl-CoA  (cytoplasm)
   Genes: YALI0E15378g

28. 2-enoyl-CoA hydratase (3-hydroxyhexacosanoyl-CoA)
   trans-hexacos-2-enoyl-CoA + H2O -> (R)-3-hydroxyhexacosanoyl-CoA  (cytoplasm)
   Genes: YALI0E15378g

29. peroxisomal acyl-CoA thioesterase (18:2)
   H2O + linoleoyl-CoA -> H+_p+1 + CoA + linoleate  (cytoplasm)
   Genes: YALI0F14729g

30. peroxisomal acyl-CoA thioesterase (4:0)
   H2O + butanoyl-CoA -> H+_p+1 + CoA + butyrate  (cytoplasm)
   Genes: YALI0F14729g

31. fatty-acid--CoA ligase (butyrate)
   CoA + ATP + butyrate -> AMP + diphosphate + butanoyl-CoA  (cytoplasm)
   Genes: YALI0E16016g

Subsystem: Fatty acid metabolism